Lipid Metabolism in an organism or community that the file does not name
Subsystem of SRR9274619.asm1 (Gibbons-Lab/2021_microbiome_course_data), a genome-scale metabolic model of an organism or community that the file does not name. It holds 7 reactions and 4 genes.
The model file names no subsystems; reactions are grouped by the subsystem or pathway that their identifiers have in BiGG, VMH, KEGG or MetaCyc, so a group may be only a fragment of its pathway.

- Dihydroxyacetone phosphate + H2O => Dihydroxyacetone + Phosphate in the cytosol. Alkaline phosphatase, encoded by k141_22_26.
- ATP + (R)-Glycerate => 3-Phospho-D-glycerate + ADP + H+ in the cytosol. Glycerate kinase, encoded by k141_25_41.
- Sn-Glycero-3-phosphocholine + H2O => Choline + Glycerol 3-phosphate + H+ in the extracellular space. Glycerophosphodiester phosphodiesterase (Glycerophosphocholine), encoded by k141_14_24.
- Glycerophosphoglycerol + H2O => Glycerol 3-phosphate + Glycerol + H+ in the extracellular space. Glycerophosphodiester phosphodiesterase (Glycerophosphoethanolamine), encoded by k141_14_24.
- Glycerophosphoserine + H2O => Glycerol 3-phosphate + H+ + L-Serine in the extracellular space. Glycerophosphodiester phosphodiesterase (Glycerophosphoserine), encoded by k141_14_24.
- Glycerophosphoglycerol [extracellular space] + H2O [cytosol] => Glycerol 3-phosphate [cytosol] + Glycerol [cytosol] + H+ [cytosol]. Glycerophosphodiester phosphodiesterase (Glycerophosphoglycerol), encoded by k141_14_24.
- H2O + NAD+ <=> AMP + NMN + 2 H+ in the cytosol. NAD diphosphatase, peroxisomal, encoded by k141_28_48.

Genes: k141_22_26, k141_25_41, k141_14_24, k141_28_48